Rectum.out.p_ctg.gfa.seq.fa.len.linear.fa.bin.1402 (ParkinsonLab/ChickenGIT_modeling): methylerythritol phosphate pathway I
Organism: an organism or community that the file does not name
3 reactions and 2 genes.

reaction | equation | compartment | EC | gene rule | PMID
1-Deoxy-D-xylulose-5-phosphate pyruvate-lyase (carboxylating) | H+ + Pyruvate + Glyceraldehyde3-phosphate -> CO2 + 1-deoxy-D-xylulose5-phosphate | cytosol | 2.2.1.7, 4.1.3.37 | Rectum_out_p_ctg_gfa_seq_fa_len_linear_f_366309_367730 | -
2C-methyl-D-erythritol 2,4 cyclodiphosphate dehydratase | H+ + NADH + 2-C-methyl-D-erythritol2-4-cyclodiphosphate -> H2O + NAD + 1-Hydroxy-2-methyl-2-butenyl 4-diphosphate | cytosol | 1.17.7.3 | Rectum_out_p_ctg_gfa_seq_fa_len_linear_f_490463_491509 | -
(E)-4-hydroxy-3-methylbut-2-enyl-diphosphate synthase | 2 H+ + 2-C-methyl-D-erythritol2-4-cyclodiphosphate + 2 Reducedferredoxins-c0 -> H2O + 1-Hydroxy-2-methyl-2-butenyl 4-diphosphate + 2 Oxidizedferredoxins-c0 | cytosol | 1.17.7.3 | Rectum_out_p_ctg_gfa_seq_fa_len_linear_f_490463_491509 | -